succinate to chytochrome c oxidase via cytochrome c6 in an organism or community that the file does not name
Subsystem of GCA_001314995.1 (dienerlab/2026_strain_course), a genome-scale metabolic model of an organism or community that the file does not name. It holds 7 reactions and 1 gene.

1. fumarate reductase, EC 1.3.5.1
   Fumarate + Menaquinol 8 -> Succinate + Menaquinone 8  (cytosol)
   Genes: CP012938_1_3209

2. fumarate reductase complex (i.e. FRD, involved in anaerobic respiration, repressed in aerobic respiration), EC 1.3.5.1
   Succinate + Ubiquinone-8 -> Fumarate + Ubiquinol-8  (cytosol)
   Genes: CP012938_1_3209

3. fumarate reductase, EC 1.3.5.1
   Fumarate + 2-Demethylmenaquinol 8 -> Succinate + 2-Demethylmenaquinone 8  (cytosol)
   Genes: CP012938_1_3209

4. Succinic dehydrogenase, EC 1.3.5.1
   Succinate + Ubiquinone-6 -> Fumarate + Ubiquinol-6  (cytosol)
   Genes: CP012938_1_3209

5. fumarate reductase, EC 1.3.5.1
   Fumarate + Menaquinol6 -> Succinate + Menaquinone6  (cytosol)
   Genes: CP012938_1_3209

6. succinate dehydrogenase (menaquinol 7:0 proton), EC 1.3.5.1
   Fumarate [cytosol] + mql7 [extracellular space] <-> Succinate [cytosol] + Menaquinone 7 [extracellular space]
   Genes: CP012938_1_3209

7. succinate dehydrogenase (methylmenaquinol 7: 0proton), EC 1.3.5.1
   Fumarate [cytosol] + methymenaquinol 7 [extracellular space] -> Succinate [cytosol] + methylmenaquinone 7 [extracellular space]
   Genes: CP012938_1_3209